Folate Metabolism in an organism or community that the file does not name
Subsystem of lane121s003984_bin.1.p (franciscozorrilla/soil_auxo), a genome-scale metabolic model of an organism or community that the file does not name. It holds 7 reactions and 9 genes.
The model file names no subsystems; reactions are grouped by the subsystem or pathway that their identifiers have in BiGG, VMH, KEGG or MetaCyc, so a group may be only a fragment of its pathway.

1. Folate reductase, EC 1.5.1.3
   Folate + NADPH + H+ -> 7,8-Dihydrofolate + NADP+  (cytosol)
   Genes: NODE_3_length_615746_cov_127_776232_123

2. Glycolaldehyde dehydrogenase, EC 1.2.1.21
   Glycolaldehyde + H2O + NAD+ -> Glycolate + 2 H+ + NADH  (cytosol)
   Genes: NODE_4_length_485317_cov_127_799167_38

3. Glycine Cleavage System, EC 1.4.4.2, 1.8.1.4, 2.1.2.10
   Glycine + NAD+ + 5,6,7,8-Tetrahydrofolate -> CO2 + 5,10-Methylenetetrahydrofolate + NADH + Ammonium  (cytosol)
   Genes: (NODE_6_length_392384_cov_126_865213_21 and NODE_6_length_392384_cov_126_865213_278 and NODE_6_length_392384_cov_126_865213_280) or (NODE_2_length_907216_cov_128_925318_551 and NODE_6_length_392384_cov_126_865213_21 and NODE_6_length_392384_cov_126_865213_278 and NODE_6_length_392384_cov_126_865213_280)

4. Methylenetetrahydrofolate dehydrogenase (NADP), EC 1.5.1.5
   5,10-Methylenetetrahydrofolate + NADP+ <-> 5,10-Methenyltetrahydrofolate + NADPH  (cytosol)
   Genes: NODE_1_length_1100848_cov_125_482903_114

5. Methenyltetrahydrofolate cyclohydrolase, EC 1.5.1.15, 3.5.4.9
   H2O + 5,10-Methenyltetrahydrofolate <-> 10-Formyltetrahydrofolate + H+  (cytosol)
   Genes: NODE_1_length_1100848_cov_125_482903_114

6. Tetrahydrofolate aminomethyltransferase, EC 2.1.2.10
   H2O + 5,10-Methenyltetrahydrofolate -> 5-Formyltetrahydrofolate + H+  (cytosol)
   Genes: NODE_1_length_1100848_cov_125_482903_911

7. 5 formethyltetrahydrofolate cyclo ligase, EC 6.3.3.2
   5-Formyltetrahydrofolate + ATP -> ADP + 5,10-Methenyltetrahydrofolate + Phosphate  (cytosol)
   Genes: NODE_10_length_95459_cov_124_621459_55